Pathway: Metabolic pathways - Prevotella multiformis (part 4 of 4)
KEGG pathway pmuf01100
Organism: Prevotella multiformis (Prokaryotes > Bacteria > Bacteroidota > Prevotella)
Genes are placed on KEGG's reference pathway by orthology. The organism may not use every step.
Only part of this genome's gene assignments is listed here.

## Further reactions
- UMP <=> Uracil. UMP + Diphosphate <=> Uracil + 5-Phospho-alpha-D-ribose 1-diphosphate (R00966, EC 2.4.2.9). Catalysed by uracil phosphoribosyltransferase: upp (J4864_05625).
- UMP <=> Uridine. UTP + Uridine <=> UDP + UMP (R00967). Catalysed by uridine kinase: J4864_05510, udk.
- UMP <=> Uridine. GTP + Uridine <=> GDP + UMP (R00968, EC 2.7.1.48). Catalysed by uridine kinase: J4864_05510, udk.
- UMP <=> Uridine. ITP + Uridine <=> IDP + UMP (R00970). Catalysed by uridine kinase: J4864_05510, udk.
- UMP <=> Uridine. dGTP + Uridine <=> dGDP + UMP (R01880). Catalysed by uridine kinase: J4864_05510, udk.
- UMP <=> Uridine. dTTP + Uridine <=> dTDP + UMP (R02097). Catalysed by uridine kinase: J4864_05510, udk.
- UMP <=> Uridine. dCTP + Uridine <=> dCDP + UMP (R02327). Catalysed by uridine kinase: J4864_05510, udk.
- UMP <=> Uridine. dUTP + Uridine <=> dUDP + UMP (R02332). Catalysed by uridine kinase: J4864_05510, udk.
- Thiamin diphosphate <=> Thiamin monophosphate. Thiamin diphosphate + H2O <=> Thiamin monophosphate + Orthophosphate (R00615, EC 3.6.1.-). Catalysed by ribosome biogenesis GTPase / thiamine phosphate phosphatase: rsgA.
- Thiamin diphosphate <=> Thiamin triphosphate. Thiamin diphosphate + ADP <=> Thiamin triphosphate + AMP (R11319, EC 2.7.4.3). Catalysed by adenylate kinase: J4864_08220.
- 2-Polyprenyl-6-methoxy-1,4-benzoquinone <=> 2-Polyprenyl-3-methyl-6-methoxy-1,4-benzoquinone. 2-Polyprenyl-6-methoxy-1,4-benzoquinone + S-Adenosyl-L-methionine <=> 2-Polyprenyl-3-methyl-6-methoxy-1,4-benzoquinone + S-Adenosyl-L-homocysteine (R08774). Catalysed by demethylmenaquinone methyltransferase / 2-methoxy-6-polyprenyl-1,4-benzoquinol methylase: ubiE.
- Links Ubiquinol and Ubiquinone. 2 Ubiquinol + Oxygen + 4 H+ <=> 2 Ubiquinone + 2 H2O + 4 H+ (R11325, EC 7.1.1.7). Catalysed by cytochrome bd ubiquinol oxidase subunit I: J4864_01565; cytochrome bd ubiquinol oxidase subunit II: J4864_01570.
- meso-2,6-Diaminoheptanedioate <=> UDP-N-acetylmuramoyl-L-alanyl-gamma-D-glutamyl-meso-2,6-diaminopimelate. ATP + UDP-N-acetylmuramoyl-L-alanyl-D-glutamate + meso-2,6-Diaminoheptanedioate <=> ADP + Orthophosphate + UDP-N-acetylmuramoyl-L-alanyl-gamma-D-glutamyl-meso-2,6-diaminopimelate (R02788, EC 6.3.2.13). Catalysed by UDP-N-acetylmuramoyl-L-alanyl-D-glutamate--2,6-diaminopimelate ligase: J4864_04370.
- UDP-N-acetylmuramoyl-L-alanyl-gamma-D-glutamyl-meso-2,6-diaminopimelate <=> UDP-N-acetylmuramoyl-L-alanyl-D-glutamyl-6-carboxy-L-lysyl-D-alanyl-D-alanine. ATP + UDP-N-acetylmuramoyl-L-alanyl-gamma-D-glutamyl-meso-2,6-diaminopimelate + D-Alanyl-D-alanine <=> ADP + Orthophosphate + UDP-N-acetylmuramoyl-L-alanyl-D-glutamyl-6-carboxy-L-lysyl-D-alanyl-D-alanine (R04617, EC 6.3.2.10). Catalysed by Alr-MurF fusion protein: J4864_10475; UDP-N-acetylmuramoyl-tripeptide--D-alanyl-D-alanine ligase: J4864_06160.
- UDP-N-acetylmuramoyl-L-alanyl-D-glutamyl-6-carboxy-L-lysyl-D-alanyl-D-alanine <=> Undecaprenyl-diphospho-N-acetylmuramoyl-L-alanyl-D-glutamyl-meso-2,6-diaminopimeloyl-D-alanyl-D-alanine. UDP-N-acetylmuramoyl-L-alanyl-D-glutamyl-6-carboxy-L-lysyl-D-alanyl-D-alanine + di-trans,poly-cis-Undecaprenyl phosphate <=> UMP + Undecaprenyl-diphospho-N-acetylmuramoyl-L-alanyl-D-glutamyl-meso-2,6-diaminopimeloyl-D-alanyl-D-alanine (R05630, EC 2.7.8.13). Catalysed by phospho-N-acetylmuramoyl-pentapeptide-transferase: J4864_04365.
- Undecaprenyl-diphospho-N-acetylmuramoyl-L-alanyl-D-glutamyl-meso-2,6-diaminopimeloyl-D-alanyl-D-alanine <=> Undecaprenyl-diphospho-N-acetylmuramoyl-(N-acetylglucosamine)-L-alanyl-D-glutamyl-meso-2,6-diaminopimeloyl-D-alanyl-D-alanine. Undecaprenyl-diphospho-N-acetylmuramoyl-L-alanyl-D-glutamyl-meso-2,6-diaminopimeloyl-D-alanyl-D-alanine + UDP-N-acetyl-alpha-D-glucosamine <=> Undecaprenyl-diphospho-N-acetylmuramoyl-(N-acetylglucosamine)-L-alanyl-D-glutamyl-meso-2,6-diaminopimeloyl-D-alanyl-D-alanine + UDP (R05032, EC 2.4.1.227). Catalysed by UDP-N-acetylglucosamine--N-acetylmuramyl-(pentapeptide) pyrophosphoryl-undecaprenol N-acetylglucosamine transferase: murG (J4864_04350).
- Cellobiose <=> D-Glucose. Cellobiose + H2O <=> 2 D-Glucose (R00306, EC 3.2.1.21). Catalysed by beta-glucosidase: J4864_09115.
- Cellodextrin <=> Cellobiose. Cellodextrin + (n-2) H2O <=> (n-2) D-Glucose + Cellobiose (R02887, EC 3.2.1.21). Catalysed by beta-glucosidase: J4864_09115.
- beta-D-Glucoside <=> D-Glucose. beta-D-Glucoside + H2O <=> D-Glucose + ROH (R03527, EC 3.2.1.21). Catalysed by beta-glucosidase: J4864_09115.
- Nicotinate D-ribonucleotide <=> Nicotinate. Nicotinate D-ribonucleotide + Diphosphate + ADP + Orthophosphate <=> Nicotinate + 5-Phospho-alpha-D-ribose 1-diphosphate + ATP + H2O + H+ (R01724, EC 6.3.4.21). Catalysed by nicotinate phosphoribosyltransferase: pncB (J4864_02050).
- Nicotinate <=> Nicotinamide. Nicotinamide + H2O <=> Nicotinate + Ammonia (R01268, EC 3.5.1.19). Catalysed by nicotinamidase/pyrazinamidase: J4864_01045.
- Nicotinate D-ribonucleotide <=> Deamino-NAD+. Deamino-NAD+ + H2O <=> AMP + Nicotinate D-ribonucleotide (R03004, EC 3.6.1.22). Catalysed by NAD+ diphosphatase: nudC (J4864_02590).
- Nicotinate D-ribonucleotide <=> Nicotinate D-ribonucleoside. Nicotinate D-ribonucleotide + H2O <=> Nicotinate D-ribonucleoside + Orthophosphate (R03346, EC 3.1.3.5). Catalysed by 5'-nucleotidase: J4864_11215; 5'/3'-nucleotidase: surE.
- Nicotinate D-ribonucleoside <=> Nicotinate. Nicotinate D-ribonucleoside + Orthophosphate <=> Nicotinate + alpha-D-Ribose 1-phosphate + H+ (R02295, EC 2.4.2.1). Catalysed by purine-nucleoside phosphorylase: J4864_01795.
- NAD+ <=> NADP+. ATP + NAD+ <=> ADP + NADP+ (R00104, EC 2.7.1.23). Catalysed by NAD+ kinase: J4864_04605.
- NAD+ <=> Nicotinamide. NAD+ + Histone N6-acetyl-L-lysine + H2O <=> Nicotinamide + Histone-L-lysine + O-Acetyl-ADP-ribose + H+ (R10633, EC 2.3.1.286). Catalysed by NAD-dependent protein deacetylase/lipoamidase: J4864_05045.
- NAD+ <=> Nicotinamide. NAD+ + Protein N6-acetyl-L-lysine + H2O <=> Nicotinamide + Protein lysine + O-Acetyl-ADP-ribose + H+ (R10634, EC 2.3.1.286). Catalysed by NAD-dependent protein deacetylase/lipoamidase: J4864_05045.
- dGDP <=> dGTP. dGTP + Pyruvate <=> dGDP + Phosphoenolpyruvate (R01858, EC 2.7.1.40). Catalysed by pyruvate kinase: pyk.
- dGDP <=> dGMP. ATP + dGMP <=> ADP + dGDP (R02090, EC 2.7.4.8). Catalysed by guanylate kinase: gmk.
- dCDP <=> dCMP. ATP + dCMP <=> ADP + dCDP (R01665, EC 2.7.4.25). Catalysed by CMP/dCMP kinase: J4864_09210.
- 1,4-beta-D-Mannan <=> D-Mannose. 1,4-beta-D-Mannan + (n-1) H2O <=> n D-Mannose (R01332, EC 3.2.1.78). Catalysed by mannan endo-1,4-beta-mannosidase: J4864_09110, J4864_09540; mannan endo-1,4-beta-mannosidase: J4864_09120.
- L-Alanine <=> D-Alanine (R00401, EC 5.1.1.1). Catalysed by Alr-MurF fusion protein: J4864_10475.
- Indole <=> L-Tryptophan. L-Serine + Indole <=> L-Tryptophan + H2O (R00674, EC 4.2.1.20). Catalysed by tryptophan synthase beta chain: J4864_08105.
- Pyridoxamine phosphate <=> Pyridoxamine. ATP + Pyridoxamine <=> ADP + Pyridoxamine phosphate (R02493, EC 2.7.1.35). Catalysed by pyridoxine kinase: J4864_06060.
- O-Phospho-L-serine <=> L-Cysteine. O-Phospho-L-serine + Hydrogen sulfide <=> L-Cysteine + Orthophosphate (R07274, EC 2.5.1.47). Catalysed by cysteine synthase: cysK.
- Thymidine <=> dTMP. ATP + Thymidine <=> ADP + dTMP (R01567, EC 2.7.1.21). Catalysed by thymidine kinase: J4864_10355.
- dTTP <=> dTMP. dTTP + H2O <=> dTMP + Diphosphate (R11323, EC 3.6.1.-). Catalysed by nucleoside triphosphate pyrophosphatase: maf.
- Thymidine <=> dTMP. dTMP + H2O <=> Thymidine + Orthophosphate (R01569, EC 3.1.3.5). Catalysed by 5'-nucleotidase: J4864_11215; 5'/3'-nucleotidase: surE.
- Biotin <=> Biotinyl-5'-AMP. ATP + Biotin <=> Diphosphate + Biotinyl-5'-AMP (R01074, EC 6.3.4.15). Catalysed by BirA family transcriptional regulator, biotin operon repressor / biotin---[acetyl-CoA-carboxylase] ligase: J4864_09885.
- Biotinyl-5'-AMP <=> Holo-[carboxylase]. Biotinyl-5'-AMP + Apo-[carboxylase] <=> AMP + Holo-[carboxylase] (R05145, EC 6.3.4.15). Catalysed by BirA family transcriptional regulator, biotin operon repressor / biotin---[acetyl-CoA-carboxylase] ligase: J4864_09885.
- Starch <=> alpha-D-Glucose. Starch + H2O <=> D-Glucose + Starch (R01790, EC 3.2.1.3). Catalysed by glucan 1,4-alpha-glucosidase: J4864_04800.
- Starch <=> Dextrin. Starch <=> Dextrin + Maltose (R02112, EC 3.2.1.1). Catalysed by alpha-amylase: J4864_04505, J4864_04555; alpha-amylase: J4864_02300.
- Maltodextrin <=> Maltose. Maltodextrin + H2O <=> Maltose (R11262, EC 3.2.1.1). Catalysed by alpha-amylase: J4864_04505, J4864_04555; alpha-amylase: J4864_02300.
- Maltose <=> D-Glucose. Amylose + n D-Glucose <=> n Maltose (R05196, EC 2.4.1.25). Catalysed by 4-alpha-glucanotransferase: J4864_04550.
- Tetrahydrobiopterin <=> 7,8-Dihydrobiopterin. Tetrahydrobiopterin + NADP+ <=> 7,8-Dihydrobiopterin + NADPH + H+ (R11765, EC 1.5.1.3). Catalysed by dihydrofolate reductase: J4864_06770.
- Naringenin <=> Naringenin 7-O-beta-D-glucoside. Naringenin 7-O-beta-D-glucoside + H2O <=> Naringenin + beta-D-Glucose (R13081, EC 3.2.1.21). Catalysed by beta-glucosidase: J4864_09115.
- N-Acetylneuraminate <=> N-Acetyl-D-mannosamine. N-Acetylneuraminate <=> N-Acetyl-D-mannosamine + Pyruvate (R01811, EC 4.1.3.3). Catalysed by N-acetylneuraminate lyase: J4864_11630.
- (S)-4-Hydroxymandelonitrile <=> Dhurrin. Dhurrin + H2O <=> (S)-4-Hydroxymandelonitrile + beta-D-Glucose (R10035, EC 3.2.1.21). Catalysed by beta-glucosidase: J4864_09115.
- Galactosylceramide <=> GM4. Galactosylceramide + N-Acetylneuraminate <=> GM4 + H2O (R04018, EC 3.2.1.18). Catalysed by sialidase-1: J4864_00755.
- (GalNAc)2 (GlcA)1 (S)2 <=> DWA-2. G12336 + H2O <=> DWA-2 + N-Acetylgalactosamine 4-sulfate (R07825, EC 3.2.1.35). Catalysed by hyaluronoglucosaminidase: J4864_05120.
- Propanoate <=> Propanoyl-CoA. ATP + Propanoate + CoA <=> AMP + Diphosphate + Propanoyl-CoA (R00925, EC 6.2.1.1). Catalysed by acetyl-CoA synthetase: J4864_05675.
- Propanoate <=> Propanoyl phosphate. ATP + Propanoate <=> ADP + Propanoyl phosphate (R01353, EC 2.7.2.1). Catalysed by acetate kinase: J4864_05900.
- D-Tagatose 6-phosphate <=> D-Tagatose 1,6-bisphosphate. D-Tagatose 6-phosphate + ATP <=> D-Tagatose 1,6-bisphosphate + ADP (R03236, EC 2.7.1.11). Catalysed by 6-phosphofructokinase 1: pfkA.
- D-Tagatose 6-phosphate <=> D-Tagatose 1,6-bisphosphate. CTP + D-Tagatose 6-phosphate <=> CDP + D-Tagatose 1,6-bisphosphate (R03237, EC 2.7.1.11). Catalysed by 6-phosphofructokinase 1: pfkA.
- D-Tagatose 6-phosphate <=> D-Tagatose 1,6-bisphosphate. UTP + D-Tagatose 6-phosphate <=> UDP + D-Tagatose 1,6-bisphosphate (R03238, EC 2.7.1.11). Catalysed by 6-phosphofructokinase 1: pfkA.
- D-Tagatose 6-phosphate <=> D-Tagatose 1,6-bisphosphate. ITP + D-Tagatose 6-phosphate <=> IDP + D-Tagatose 1,6-bisphosphate (R03239, EC 2.7.1.11). Catalysed by 6-phosphofructokinase 1: pfkA.
- N-Carbamoylputrescine <=> Putrescine. N-Carbamoylputrescine + H2O <=> Putrescine + CO2 + Ammonia (R01152, EC 3.5.1.53). Catalysed by N-carbamoylputrescine amidase: J4864_00790.
- Putrescine <=> N-Acetylputrescine. Acetyl-CoA + Putrescine <=> CoA + N-Acetylputrescine (R01154, EC 2.3.1.57). Catalysed by diamine N-acetyltransferase: J4864_03550.
- Agmatine <=> N1-[(S)-3-amino-3-carboxypropyl]agmatine. N1-[(S)-3-amino-3-carboxypropyl]agmatine + NADP+ + H2O <=> Agmatine + L-Aspartate 4-semialdehyde + NADPH + H+ (R13291, EC 1.5.1.55). Catalysed by carboxyaminopropylagmatine dehydrogenase: J4864_09045.
- N1-[(S)-3-amino-3-carboxypropyl]agmatine <=> N1-(3-Aminopropyl)agmatine. N1-[(S)-3-amino-3-carboxypropyl]agmatine <=> N1-(3-Aminopropyl)agmatine + CO2 (R13284, EC 4.1.1.127). Catalysed by carboxyaminopropylagmatine decarboxylase: nspC (J4864_10675).
- 3'-Phosphoadenylyl sulfate <=> Adenylyl sulfate. 3'-Phosphoadenylyl sulfate + H2O <=> Adenylyl sulfate + Orthophosphate (R00508, EC 3.1.3.7). Catalysed by bifunctional oligoribonuclease and PAP phosphatase NrnA: J4864_03000.
- Lactose <=> alpha-D-Glucose + D-Galactose. Lactose + H2O <=> alpha-D-Glucose + D-Galactose (R01678, EC 3.2.1.23). Catalysed by beta-galactosidase: J4864_05515, J4864_08430.
- Raffinose <=> Sucrose. Raffinose + H2O <=> D-Galactose + Sucrose (R01103, EC 3.2.1.22). Catalysed by alpha-galactosidase: J4864_03390, J4864_05980, J4864_09130.
- Melibiose <=> D-Glucose. Melibiose + H2O <=> D-Galactose + D-Glucose (R01101, EC 3.2.1.22). Catalysed by alpha-galactosidase: J4864_03390, J4864_05980, J4864_09130.
- D-Gal alpha 1->6D-Gal alpha 1->6D-Glucose <=> D-Galactose. D-Gal alpha 1->6D-Gal alpha 1->6D-Glucose + H2O <=> D-Galactose + Melibiose (R05549, EC 3.2.1.22). Catalysed by alpha-galactosidase: J4864_03390, J4864_05980, J4864_09130.
- Raffinose <=> Stachyose. Stachyose + H2O <=> Raffinose + D-Galactose (R03634, EC 3.2.1.22). Catalysed by alpha-galactosidase: J4864_03390, J4864_05980, J4864_09130.
- sn-Glycerol 3-phosphate <=> Glycerone phosphate. sn-Glycerol 3-phosphate + NAD+ <=> Glycerone phosphate + NADH + H+ (R00842, EC 1.1.1.94). Catalysed by glycerol-3-phosphate dehydrogenase (NAD(P)+): J4864_10210.
- sn-Glycerol 3-phosphate <=> Glycerone phosphate. sn-Glycerol 3-phosphate + NADP+ <=> Glycerone phosphate + NADPH + H+ (R00844, EC 1.1.1.94). Catalysed by glycerol-3-phosphate dehydrogenase (NAD(P)+): J4864_10210.
- sn-Glycerol 3-phosphate <=> Glycerol. ATP + Glycerol <=> ADP + sn-Glycerol 3-phosphate (R00847, EC 2.7.1.30). Catalysed by glycerol kinase: glpK (J4864_06135).
- sn-Glycerol 3-phosphate <=> Glycerone phosphate. sn-Glycerol 3-phosphate + FAD <=> Glycerone phosphate + FADH2 (R00848, EC 1.1.5.3). Catalysed by glycerol-3-phosphate dehydrogenase: glpA (J4864_06150); glycerol-3-phosphate dehydrogenase subunit B: glpB (J4864_06145); glycerol-3-phosphate dehydrogenase subunit C: glpC (J4864_06140).
- Lactosylceramide <=> Globotriaosylceramide. H2O + Globotriaosylceramide <=> D-Galactose + Lactosylceramide (R05961, EC 3.2.1.22). Catalysed by alpha-galactosidase: J4864_03390, J4864_05980, J4864_09130.
- Globotriaosylceramide <=> Globoside. H2O + Globoside <=> N-Acetyl-D-galactosamine + Globotriaosylceramide (R05963, EC 3.2.1.52). Catalysed by hexosaminidase: J4864_03295, J4864_10515.
- GM3 <=> GM2. GM2 + H2O <=> GM3 + N-Acetyl-D-galactosamine (R06004, EC 3.2.1.52). Catalysed by hexosaminidase: J4864_03295, J4864_10515.
- Cardiolipin <=> Phosphatidylglycerol. 2 Phosphatidylglycerol <=> Cardiolipin + Glycerol (R07390, EC 2.7.8.-). Catalysed by cardiolipin synthase A/B: cls (J4864_00580).
- D-Glucose 6-phosphate <=> D-Glucose. ATP + D-Glucose <=> ADP + D-Glucose 6-phosphate (R00299, EC 2.7.1.2). Catalysed by glucokinase: J4864_01860.
- D-Glucose 6-phosphate <=> D-Fructose 6-phosphate (R00771, EC 5.3.1.9). Catalysed by glucose-6-phosphate isomerase: J4864_10205.
- D-Glucose 6-phosphate <=> 1D-myo-Inositol 3-phosphate (R07324, EC 5.5.1.4). Catalysed by myo-inositol-1-phosphate synthase: J4864_10655.
- Lactosylceramide <=> Glucosylceramide. Lactosylceramide + H2O <=> Glucosylceramide + D-Galactose (R03355, EC 3.2.1.23). Catalysed by beta-galactosidase: J4864_05515, J4864_08430.
- Lactosylceramide sulfate <=> Gangliotriaosylceramide-II3 sulfate. Gangliotriaosylceramide-II3 sulfate + H2O <=> Lactosylceramide sulfate + N-Acetyl-D-galactosamine (R12963, EC 3.2.1.52). Catalysed by hexosaminidase: J4864_03295, J4864_10515.
- Cys-Gly <=> Glycine + L-Cysteine. Cys-Gly + H2O <=> L-Cysteine + Glycine (R00899, EC 3.4.13.-). Catalysed by dipeptidase D: J4864_10185.
- R-S-Cysteinylglycine <=> S-Substituted L-cysteine. R-S-Cysteinylglycine + H2O <=> S-Substituted L-cysteine + Glycine (R04951, EC 3.4.13.-). Catalysed by dipeptidase D: J4864_10185.
- Glutathione disulfide <=> Glutathione. Hydrogen peroxide + 2 Glutathione <=> Glutathione disulfide + 2 H2O (R00274, EC 1.11.1.9). Catalysed by glutathione peroxidase: J4864_02520, J4864_08500.
- L-Asparagine <=> L-Aspartate. ATP + L-Aspartate + Ammonia <=> AMP + Diphosphate + L-Asparagine (R00483, EC 6.3.1.1). Catalysed by aspartate--ammonia ligase: J4864_00795.
- L-Asparagine <=> L-Aspartate. L-Asparagine + H2O <=> L-Aspartate + Ammonia (R00485, EC 3.5.1.1). Catalysed by L-asparaginase: J4864_04495, J4864_11635.
- ITP <=> IMP. ITP + H2O <=> IMP + Diphosphate (R00720, EC 3.6.1.66). Catalysed by XTP/dITP diphosphohydrolase: J4864_05190.
- Dolichyl phosphate D-mannose <=> GDP-mannose + Dolichyl phosphate. GDP-mannose + Dolichyl phosphate <=> GDP + Dolichyl phosphate D-mannose (R01009, EC 2.4.1.83). Catalysed by dolichol-phosphate mannosyltransferase: J4864_00685.
- Butanoylphosphate <=> Butanoyl-CoA. Butanoyl-CoA + Orthophosphate <=> CoA + Butanoylphosphate (R01174, EC 2.3.1.19). Catalysed by phosphate butyryltransferase: J4864_02245.
- O-Acetyl-L-homoserine <=> L-Homocysteine. O-Acetyl-L-homoserine + Hydrogen sulfide <=> L-Homocysteine + Acetate (R01287, EC 2.5.1.49). Catalysed by O-acetylhomoserine (thiol)-lyase: J4864_00235.
- Acyl-[acyl-carrier protein] <=> trans-2,3-Dehydroacyl-[acyl-carrier protein]. Acyl-[acyl-carrier protein] + NADP+ <=> trans-2,3-Dehydroacyl-[acyl-carrier protein] + NADPH + H+ (R01404, EC 1.3.1.10). Catalysed by enoyl-[acyl-carrier protein] reductase I: J4864_05920.
- Cob(I)alamin <=> Cobamide coenzyme. ATP + Cob(I)alamin <=> Triphosphate + Cobamide coenzyme (R01492, EC 2.5.1.17). Catalysed by cob(I)alamin adenosyltransferase: J4864_04055.
- Deoxycytidine <=> dCMP. dCMP + H2O <=> Deoxycytidine + Orthophosphate (R01664, EC 3.1.3.5). Catalysed by 5'-nucleotidase: J4864_11215; 5'/3'-nucleotidase: surE.
- Deoxycytidine <=> dCMP. ATP + Deoxycytidine <=> ADP + dCMP (R01666, EC 2.7.1.74). Catalysed by deoxyadenosine/deoxycytidine kinase: J4864_10610, J4864_10615.
- Butanoylphosphate <=> Butanoic acid. ATP + Butanoic acid <=> ADP + Butanoylphosphate (R01688, EC 2.7.2.7). Catalysed by butyrate kinase: buk (J4864_02250).
- (R)-S-Lactoylglutathione <=> (R)-Lactate. (R)-S-Lactoylglutathione + H2O <=> Glutathione + (R)-Lactate (R01736, EC 3.1.2.6). Catalysed by hydroxyacylglutathione hydrolase: J4864_06975.
- O-Acetyl-L-homoserine <=> L-Homoserine. Acetyl-CoA + L-Homoserine <=> CoA + O-Acetyl-L-homoserine (R01776, EC 2.3.1.31). Catalysed by homoserine O-succinyltransferase/O-acetyltransferase: metA.
- O-Acetyl-L-homoserine <=> L-Homocysteine. O-Acetyl-L-homoserine + Thiosulfate + Thioredoxin + H+ <=> L-Homocysteine + Sulfite + Thioredoxin disulfide + Acetate (R02026). Catalysed by O-acetylhomoserine (thiol)-lyase: J4864_00235.
- Nicotinamide-beta-riboside <=> Nicotinamide. Nicotinamide-beta-riboside + Orthophosphate <=> Nicotinamide + alpha-D-Ribose 1-phosphate (R02294, EC 2.4.2.1). Catalysed by purine-nucleoside phosphorylase: J4864_01795.
- Nicotinamide-beta-riboside <=> Nicotinamide D-ribonucleotide. Nicotinamide D-ribonucleotide + H2O <=> Nicotinamide-beta-riboside + Orthophosphate (R02323, EC 3.1.3.5). Catalysed by 5'-nucleotidase: J4864_11215; 5'/3'-nucleotidase: surE.
- Nicotinamide D-ribonucleotide <=> NAD+. NAD+ + H2O <=> AMP + Nicotinamide D-ribonucleotide (R00103, EC 3.6.1.22). Catalysed by NAD+ diphosphatase: nudC.
- Nicotinamide D-ribonucleotide <=> NAD+. ATP + Nicotinamide D-ribonucleotide <=> Diphosphate + NAD+ (R00137, EC 2.7.7.18). Catalysed by nicotinate-nucleotide adenylyltransferase: J4864_04160.
- Nicotinamide D-ribonucleotide <=> Nicotinate D-ribonucleotide. Nicotinamide D-ribonucleotide + H2O <=> Nicotinate D-ribonucleotide + Ammonia (R02322, EC 3.5.1.42). Catalysed by nicotinamide-nucleotide amidase: J4864_07470.
- Deoxycytidine <=> Deoxyuridine. Deoxycytidine + H2O <=> Deoxyuridine + Ammonia (R02485, EC 3.5.4.5). Catalysed by cytidine deaminase: cdd.
- Deoxyuridine <=> dUMP. ATP + Deoxyuridine <=> ADP + dUMP (R02099, EC 2.7.1.21). Catalysed by thymidine kinase: J4864_10355.
- Deoxyuridine <=> dUMP. dUMP + H2O <=> Deoxyuridine + Orthophosphate (R02102, EC 3.1.3.5). Catalysed by 5'-nucleotidase: J4864_11215; 5'/3'-nucleotidase: surE.
- Deoxyuridine <=> Uracil. Deoxyuridine + Orthophosphate <=> Uracil + 2-Deoxy-D-ribose 1-phosphate (R02484, EC 2.4.2.3, 2.4.2.1). Catalysed by uridine phosphorylase: J4864_11640; purine-nucleoside phosphorylase: J4864_01795.
- beta-D-Fructose 6-phosphate <=> alpha-D-Glucose 6-phosphate. alpha-D-Glucose 6-phosphate <=> beta-D-Fructose 6-phosphate (R02740, EC 5.3.1.9). Catalysed by glucose-6-phosphate isomerase: J4864_10205.
- 2-Deoxy-D-ribose 5-phosphate <=> D-Glyceraldehyde 3-phosphate. 2-Deoxy-D-ribose 5-phosphate <=> D-Glyceraldehyde 3-phosphate + Acetaldehyde (R01066, EC 4.1.2.4). Catalysed by deoxyribose-phosphate aldolase: deoC (J4864_05165).
- 3-Oxoacyl-[acyl-carrier protein] <=> (3R)-3-Hydroxyacyl-[acyl-carrier protein]. (3R)-3-Hydroxyacyl-[acyl-carrier protein] + NADP+ <=> 3-Oxoacyl-[acyl-carrier protein] + NADPH + H+ (R02767, EC 1.1.1.100). Catalysed by 3-oxoacyl-[acyl-carrier protein] reductase: fabG.
- (3R)-3-Hydroxyacyl-[acyl-carrier protein] <=> trans-2,3-Dehydroacyl-[acyl-carrier protein]. (3R)-3-Hydroxyacyl-[acyl-carrier protein] <=> trans-2,3-Dehydroacyl-[acyl-carrier protein] + H2O (R10208, EC 4.2.1.59). Catalysed by UDP-3-O-[3-hydroxymyristoyl] N-acetylglucosamine deacetylase / 3-hydroxyacyl-[acyl-carrier-protein] dehydratase: J4864_10795.
- UDP-N-acetylmuramoyl-L-alanine <=> UDP-N-acetylmuramoyl-L-alanyl-D-glutamate. ATP + UDP-N-acetylmuramoyl-L-alanine + D-Glutamate <=> ADP + Orthophosphate + UDP-N-acetylmuramoyl-L-alanyl-D-glutamate (R02783, EC 6.3.2.9). Catalysed by UDP-N-acetylmuramoylalanine--D-glutamate ligase: murD (J4864_04360).
- UDP-N-acetylmuramoyl-L-alanyl-gamma-D-glutamyl-L-lysine <=> UDPMurNAc(oyl-L-Ala-D-gamma-Glu-L-Lys-D-Ala-D-Ala). ATP + UDP-N-acetylmuramoyl-L-alanyl-gamma-D-glutamyl-L-lysine + D-Alanyl-D-alanine <=> ADP + Orthophosphate + UDPMurNAc(oyl-L-Ala-D-gamma-Glu-L-Lys-D-Ala-D-Ala) (R04573, EC 6.3.2.10). Catalysed by Alr-MurF fusion protein: J4864_10475; UDP-N-acetylmuramoyl-tripeptide--D-alanyl-D-alanine ligase: J4864_06160.
- UDPMurNAc(oyl-L-Ala-D-gamma-Glu-L-Lys-D-Ala-D-Ala) <=> MurAc(oyl-L-Ala-D-gamma-Glu-L-Lys-D-Ala-D-Ala)-diphospho-undecaprenol. UDPMurNAc(oyl-L-Ala-D-gamma-Glu-L-Lys-D-Ala-D-Ala) + di-trans,poly-cis-Undecaprenyl phosphate <=> UMP + MurAc(oyl-L-Ala-D-gamma-Glu-L-Lys-D-Ala-D-Ala)-diphospho-undecaprenol (R05629, EC 2.7.8.13). Catalysed by phospho-N-acetylmuramoyl-pentapeptide-transferase: J4864_04365.
- MurAc(oyl-L-Ala-D-gamma-Glu-L-Lys-D-Ala-D-Ala)-diphospho-undecaprenol <=> Undecaprenyl-diphospho-N-acetylmuramoyl-(N-acetylglucosamine)-L-alanyl-gamma-D-glutamyl-L-lysyl-D-alanyl-D-alanine. MurAc(oyl-L-Ala-D-gamma-Glu-L-Lys-D-Ala-D-Ala)-diphospho-undecaprenol + UDP-N-acetyl-alpha-D-glucosamine <=> Undecaprenyl-diphospho-N-acetylmuramoyl-(N-acetylglucosamine)-L-alanyl-gamma-D-glutamyl-L-lysyl-D-alanyl-D-alanine + UDP (R05662, EC 2.4.1.227). Catalysed by UDP-N-acetylglucosamine--N-acetylmuramyl-(pentapeptide) pyrophosphoryl-undecaprenol N-acetylglucosamine transferase: murG.
- XTP <=> Xanthosine 5'-phosphate. XTP + H2O <=> Xanthosine 5'-phosphate + Diphosphate (R02720, EC 3.6.1.66). Catalysed by XTP/dITP diphosphohydrolase: J4864_05190.
- Pantetheine <=> Pantetheine 4'-phosphate. ATP + Pantetheine <=> ADP + Pantetheine 4'-phosphate (R02971, EC 2.7.1.33). Catalysed by type II pantothenate kinase: coaW.
- UDP-N-acetylmuramoyl-L-alanine <=> UDP-N-acetylmuramate. ATP + UDP-N-acetylmuramate + L-Alanine <=> ADP + Orthophosphate + UDP-N-acetylmuramoyl-L-alanine (R03193, EC 6.3.2.8). Catalysed by UDP-N-acetylmuramate--alanine ligase: J4864_04345.
- 2',3'-Cyclic AMP <=> 3'-AMP. 2',3'-Cyclic AMP + H2O <=> 3'-AMP (R03537, EC 3.1.4.16). Catalysed by 2',3'-cyclic-nucleotide 2'-phosphodiesterase / 3'-nucleotidase: J4864_02585.
- 3'-AMP <=> Adenosine. 3'-AMP + H2O <=> Adenosine + Orthophosphate (R01562, EC 3.1.3.6). Catalysed by 2',3'-cyclic-nucleotide 2'-phosphodiesterase / 3'-nucleotidase: J4864_02585; 5'/3'-nucleotidase: surE.
- 2',3'-Cyclic UMP <=> 3'-UMP. 2',3'-Cyclic UMP + H2O <=> 3'-UMP (R03538, EC 3.1.4.16). Catalysed by 2',3'-cyclic-nucleotide 2'-phosphodiesterase / 3'-nucleotidase: J4864_02585.
- 3'-UMP <=> Uridine. 3'-UMP + H2O <=> Uridine + Orthophosphate (R01877, EC 3.1.3.6). Catalysed by 2',3'-cyclic-nucleotide 2'-phosphodiesterase / 3'-nucleotidase: J4864_02585; 5'/3'-nucleotidase: surE.
- Carbamate <=> Carbamoyl phosphate. ATP + Carbamate <=> ADP + Carbamoyl phosphate (R01395, EC 6.3.5.5). Catalysed by carbamoyl-phosphate synthase large subunit: carB; carbamoyl-phosphate synthase small subunit: carA.
- D-Allose 6-phosphate <=> D-Allulose 6-phosphate (R09030, EC 5.3.1.6). Catalysed by ribose 5-phosphate isomerase B: J4864_09800.
- L-Selenocysteine <=> L-Alanine + Hydrogen selenide. L-Selenocysteine + Reduced acceptor <=> Hydrogen selenide + L-Alanine + Acceptor (R03599, EC 4.4.1.16). Catalysed by cysteine desulfurase / selenocysteine lyase: J4864_04435.
- Glutaminyl-tRNA <=> L-Glutamine. ATP + L-Glutamine + tRNA(Gln) <=> AMP + Diphosphate + Glutaminyl-tRNA (R03652, EC 6.1.1.18). Catalysed by glutaminyl-tRNA synthetase: J4864_07985.
- 2',3'-Cyclic CMP <=> 3'-CMP. 2',3'-Cyclic CMP + H2O <=> 3'-CMP (R03929, EC 3.1.4.16). Catalysed by 2',3'-cyclic-nucleotide 2'-phosphodiesterase / 3'-nucleotidase: J4864_02585.
- 3'-CMP <=> Cytidine. 3'-CMP + H2O <=> Cytidine + Orthophosphate (R02370, EC 3.1.3.6). Catalysed by 2',3'-cyclic-nucleotide 2'-phosphodiesterase / 3'-nucleotidase: J4864_02585; 5'/3'-nucleotidase: surE.
- Globoside <=> alpha-D-Galactosyl-(1->4)-beta-D-galactosyl-(1->4)-beta-D-glucosyl-(1<->1)-ceramide. alpha-D-Galactosyl-(1->4)-beta-D-galactosyl-(1->4)-beta-D-glucosyl-(1<->1)-ceramide + N-Acetyl-D-galactosamine <=> Globoside + H2O (R04184, EC 3.2.1.52). Catalysed by hexosaminidase: J4864_03295, J4864_10515.
- alpha-D-Galactosyl-(1->4)-beta-D-galactosyl-(1->4)-beta-D-glucosyl-(1<->1)-ceramide <=> Lactosylceramide. alpha-D-Galactosyl-(1->4)-beta-D-galactosyl-(1->4)-beta-D-glucosyl-(1<->1)-ceramide + H2O <=> D-Galactose + Lactosylceramide (R03618, EC 3.2.1.22). Catalysed by alpha-galactosidase: J4864_03390, J4864_05980, J4864_09130.
- N-Acetyl-D-galactosaminyl-(N-acetylneuraminyl)-D-galactosyl-D-glucosylceramide <=> GM3. N-Acetyl-D-galactosaminyl-(N-acetylneuraminyl)-D-galactosyl-D-glucosylceramide + H2O <=> GM3 + N-Acetyl-D-galactosamine (R04586, EC 3.2.1.52). Catalysed by hexosaminidase: J4864_03295, J4864_10515.
- GM3 <=> Lactosylceramide. Lactosylceramide + N-Acetylneuraminate <=> GM3 + H2O (R03491, EC 3.2.1.18). Catalysed by sialidase-1: J4864_00755.
- L-Selenomethionine <=> Selenomethionyl-tRNA(Met). ATP + L-Selenomethionine + tRNA(Met) <=> AMP + Diphosphate + Selenomethionyl-tRNA(Met) (R04773, EC 6.1.1.10). Catalysed by methionyl-tRNA synthetase: metG (J4864_06335).
- GA2 <=> Lactosylceramide. GA2 + H2O <=> Lactosylceramide + N-Acetyl-D-galactosamine (R03492, EC 3.2.1.52). Catalysed by hexosaminidase: J4864_03295, J4864_10515.
- 2',3'-Cyclic GMP <=> Guanosine 3'-phosphate. 2',3'-Cyclic GMP + H2O <=> Guanosine 3'-phosphate (R05135, EC 3.1.4.16). Catalysed by 2',3'-cyclic-nucleotide 2'-phosphodiesterase / 3'-nucleotidase: J4864_02585.
- Guanosine 3'-phosphate <=> Guanosine. Guanosine 3'-phosphate + H2O <=> Guanosine + Orthophosphate (R02148, EC 3.1.3.6). Catalysed by 2',3'-cyclic-nucleotide 2'-phosphodiesterase / 3'-nucleotidase: J4864_02585; 5'/3'-nucleotidase: surE.
- Linamarin <=> Acetone cyanohydrin. Linamarin + H2O <=> Acetone cyanohydrin + beta-D-Glucose (R10040, EC 3.2.1.21). Catalysed by beta-glucosidase: J4864_09115.
- Propan-2-ol <=> Acetone. Acetone + NADPH + H+ <=> Propan-2-ol + NADP+ (R01550, EC 1.1.1.80). Catalysed by isopropanol dehydrogenase (NADP+): J4864_05835.
- L-Allothreonine <=> L-2-Amino-3-oxobutanoic acid. L-Allothreonine + NADP+ <=> L-2-Amino-3-oxobutanoic acid + NADPH + H+ (R10851, EC 1.1.1.381). Catalysed by 3-hydroxy acid dehydrogenase / malonic semialdehyde reductase: J4864_01495.
- (S)-2-Aminobutanoate <=> 2-Oxobutanoate. (S)-2-Aminobutanoate + 2-Oxoglutarate <=> 2-Oxobutanoate + L-Glutamate (R10991, EC 2.6.1.42). Catalysed by branched-chain amino acid aminotransferase: J4864_02910.
- H. pylori KDO2-lipid IVA <=> Stearoyl-KDO2-lipid IVA. Octadecanoyl-[acyl-carrier protein] + H. pylori KDO2-lipid IVA <=> Stearoyl-KDO2-lipid IVA + Acyl-carrier protein (R12193, EC 2.3.1.-). Catalysed by Kdo2-lipid IVA lauroyltransferase/acyltransferase: J4864_05560.
- Daidzin <=> Daidzein. Daidzin + H2O <=> Daidzein + beta-D-Glucose (R13051, EC 3.2.1.21). Catalysed by beta-glucosidase: J4864_09115.
- Acyl-[acyl-carrier protein] + Malonyl-[acyl-carrier protein] <=> 3-Oxoacyl-[acyl-carrier protein] + CO2 + Acyl-carrier protein (R02768, EC 2.3.1.179). Catalysed by 3-oxoacyl-[acyl-carrier-protein] synthase II: fabF.

## Other genes on the map
- atpB (J4864_03325): F-type H+-transporting ATPase subunit a [K02108]
- atpF (J4864_03335): F-type H+-transporting ATPase subunit b [K02109]
- atpE (J4864_03330): F-type H+-transporting ATPase subunit c [K02110]
- J4864_03345: F0F1 ATP synthase subunit alpha [K02111; EC 7.1.2.2, 7.2.2.1]
- J4864_03310: F0F1 ATP synthase subunit beta [K02112; EC 7.1.2.2, 7.2.2.1]
- atpC (J4864_03315): F-type H+-transporting ATPase subunit epsilon [K02114]
- J4864_00745: glucosamine-6-phosphate deaminase [K02564; EC 3.5.99.6]
- J4864_00750: glucosamine-6-phosphate deaminase [K02564; EC 3.5.99.6]
- J4864_04375: transpeptidase family protein [K03587; EC 3.4.16.4]
- mtgA (J4864_07195): monofunctional biosynthetic peptidoglycan transglycosylase [K03814; EC 2.4.99.28]
- J4864_04775: NAD(P)/FAD-dependent oxidoreductase [K03885; EC 1.6.5.9]
- J4864_10780: penicillin-binding protein [K05366; EC 2.4.99.28, 3.4.16.4]
- J4864_10825: transglycosylase domain-containing protein [K05366; EC 2.4.99.28, 3.4.16.4]
- J4864_07730: penicillin-binding protein 2 [K05515; EC 3.4.16.4]
- J4864_10690: penicillin-binding protein [K05515; EC 3.4.16.4]
- dacB (J4864_00510): D-alanyl-D-alanine carboxypeptidase/D-alanyl-D-alanine-endopeptidase [K07259; EC 3.4.16.4, 3.4.21.-]

## Modules complete in this genome
- Lysine biosynthesis, DAP dehydrogenase pathway, aspartate => lysine (M00526)
- Cysteine biosynthesis, serine => cysteine (M00021)
- beta-Oxidation, acyl-CoA synthesis (M00086)
- CMP-KDO biosynthesis, ribulose-5P => CMP-KDO (M00063)
- C1-unit interconversion, prokaryotes (M00140)
- Histidine degradation, histidine => N-formiminoglutamate => glutamate (M00045)
- Citrate cycle, second carbon oxidation, 2-oxoglutarate => oxaloacetate (M00011)
- PRPP biosynthesis, ribose-5P => PRPP (M00005)
- NAD biosynthesis, aspartate => quinolinate => NAD (M00115)
- Coenzyme A biosynthesis, pantothenate => CoA (M00120)
- Glycine cleavage system (M00621)
- F-type ATPase, prokaryotes and chloroplasts (M00157)
- Phosphate acetyltransferase-acetate kinase pathway, acetyl-CoA => acetate (M00579)
- Fatty acid biosynthesis, elongation (M00083)
- Pyruvate oxidation, pyruvate => acetyl-CoA (M00307)
- Phosphatidylethanolamine (PE) biosynthesis, PA => PS => PE (M00093)
- CAM (Crassulacean acid metabolism), light (M00169)
- Glycogen degradation, glycogen => glucose-6P (M00855)
- dTDP-L-Rha biosynthesis, Glc-1P => dTDP-L-Rha (M00793)
- Pyridoxal phosphate biosynthesis, R5P + glyceraldehyde-3P + glutamine => pyridoxal-P (M00916)
- GDP-L-Fuc biosynthesis, GDP-Man => GDP-L-Fuc (M01016)
- GDP-Man biosynthesis, Fru-6P => GDP-Man (M01000)

## Related pathways
- Glycolysis / Gluconeogenesis; Citrate cycle (TCA cycle); Pentose phosphate pathway; Pentose and glucuronate interconversions; Fructose and mannose metabolism; Galactose metabolism; Fatty acid biosynthesis; Ubiquinone and other terpenoid-quinone biosynthesis; Oxidative phosphorylation; Arginine biosynthesis; Purine metabolism; Pyrimidine metabolism; Alanine, aspartate and glutamate metabolism; Glycine, serine and threonine metabolism; Monobactam biosynthesis; Cysteine and methionine metabolism; Valine, leucine and isoleucine degradation; Valine, leucine and isoleucine biosynthesis; Lysine biosynthesis; Arginine and proline metabolism; Histidine metabolism; Tyrosine metabolism; Phenylalanine metabolism; Phenylalanine, tyrosine and tryptophan biosynthesis; Novobiocin biosynthesis; beta-Alanine metabolism; Taurine and hypotaurine metabolism; Selenocompound metabolism; Cyanoamino acid metabolism; D-Amino acid metabolism; Glutathione metabolism; Starch and sucrose metabolism; Other glycan degradation; Amino sugar and nucleotide sugar metabolism; Streptomycin biosynthesis; Polyketide sugar unit biosynthesis; Acarbose and validamycin biosynthesis; Lipopolysaccharide biosynthesis; O-Antigen nucleotide sugar biosynthesis; Exopolysaccharide biosynthesis; Peptidoglycan biosynthesis; Teichoic acid biosynthesis; Glycerolipid metabolism; Glycerophospholipid metabolism; Sphingolipid metabolism; Pyruvate metabolism; Glyoxylate and dicarboxylate metabolism; Propanoate metabolism; Butanoate metabolism; One carbon pool by folate; Methane metabolism; Carbon fixation by Calvin cycle; Other carbon fixation pathways; Thiamine metabolism; Riboflavin metabolism; Vitamin B6 metabolism; Nicotinate and nicotinamide metabolism; Pantothenate and CoA biosynthesis; Biotin metabolism; Lipoic acid metabolism; Folate biosynthesis; Porphyrin metabolism; Terpenoid backbone biosynthesis; Nitrogen metabolism; Sulfur metabolism; Degradation of flavonoids; Biosynthesis of various plant secondary metabolites
